urea cycle in an organism or community that the file does not name
Subsystem of L_lactis_NZ9000 (DriesClose/Validation-PaRMMoSaHN), a genome-scale metabolic model of an organism or community that the file does not name. It holds 4 reactions and 5 genes.

1. Carbon-dioxide:ammonia ligase (ADP-forming,carbamate-phosphorylating) (rxn00113_c0), EC 6.3.4.16, 2.7.2.5
   H2O + CO2 + 2 ATP + NH3 -> Phosphate + 3 H+ + 2 ADP + Carbamoylphosphate  (cytosol)
   Genes: KDHFCO_05715

2. Carbamoyl-phosphate:L-ornithine carbamoyltransferase (rxn01019_c0), EC 2.1.3.3
   Carbamoylphosphate + Ornithine -> Phosphate + H+ + Citrulline  (cytosol)
   Genes: KDHFCO_09115 or KDHFCO_12000

3. L-Citrulline:L-aspartate ligase (AMP-forming) (rxn01434_c0), EC 6.3.4.5
   ATP + Citrulline + L-Aspartate -> PPi + 2 H+ + AMP + L-Argininosuccinate  (cytosol)
   Genes: KDHFCO_00740

4. 2-(Nomega-L-arginino)succinate arginine-lyase (fumarate-forming) (rxn00802_c0), EC 4.3.2.1
   L-Argininosuccinate <-> L-Arginine + Fumarate  (cytosol)
   Genes: KDHFCO_00745